Tyrosine metabolism in Staphylococcus aureus subsp aureus CIG290
Subsystem of AGORA2 Staphylococcus aureus subsp aureus CIG290, a genome-scale metabolic model of Staphylococcus aureus subsp aureus CIG290, version 2.01. It holds 3 reactions and 4 genes.

1. prephenate dehydrogenase, EC 1.3.1.12
   Nicotinamide adenine dinucleotide + Prephenate => 3-(4-hydroxyphenyl)pyruvate + Carbon dioxide + Nicotinamide adenine dinucleotide - reduced  (cytosol)
   Genes: 931451.3.1890_15.peg
   MetaNetX MNXR4402

2. Tyrosine Transaminase, EC 2.6.1.1, 2.6.1.5, 2.6.1.57, 2.6.1.9
   2-Oxoglutarate + L-tyrosine <=> 3-(4-hydroxyphenyl)pyruvate + L-glutamate  (cytosol)
   Genes: 931451.3.1294_17.peg or 931451.3.2508_21.peg
   KEGG R00734; MetaNetX MNXR105000

3. PrephenateNADP+ oxidoreductase(decarboxylating), EC 1.3.1.13
   Nicotinamide adenine dinucleotide phosphate + Prephenate => 3-(4-hydroxyphenyl)pyruvate + Carbon dioxide + Nicotinamide adenine dinucleotide phosphate - reduced  (cytosol)
   Genes: DH59_RS13680
   MetaNetX MNXR4403

Genes: 931451.3.1890_15.peg, DH59_RS13680, 931451.3.1294_17.peg, 931451.3.2508_21.peg